One subsystem of Model Exported from COBRA Toolbox (hongzhonglu/yeast_GEM_multi_omics_analysis), a genome-scale metabolic model of Saccharomyces cerevisiae S288C: 12 reactions and 25 genes.

- UDP-D-glucose -> (1->3)-beta-D-glucan + H+ + UDP in the cytoplasm. 1,3-beta-glucan synthase, encoded by (RHO1 and FKS1) or (RHO1 and GSC2) or (RHO1 and FKS3). MetaNetX ID curated (PR #220)
- UDP-D-glucose -> (1->6)-beta-D-glucan + H+ + UDP in the cytoplasm. 1,6-beta-glucan synthase, encoded by SKN1 or KRE6.
- H2O + trehalose -> 2 D-glucose in the cytoplasm. alpha,alpha-trehalase, encoded by ATH1 or NTH2.
- D-glucose 6-phosphate + UDP-D-glucose -> alpha,alpha-trehalose 6-phosphate + H+ + UDP in the cytoplasm. alpha,alpha-trehalose-phosphate synthase (UDP-forming), encoded by (TPS1 and TPS2 and TSL1) or (TPS1 and TPS2 and TPS3). MetaNetX ID curated (PR #220)
- alpha,alpha-trehalose 6-phosphate + H2O -> phosphate + trehalose in the cytoplasm. trehalose-phosphatase, encoded by (TPS1 and TPS2 and TSL1) or (TPS1 and TPS2 and TPS3).
- H2O + trehalose -> 2 D-glucose in the cytoplasm. alpha,alpha-trehalase, encoded by NTH1.
- (1->3)-beta-D-glucan + H2O -> D-glucose in the cytoplasm. exo-1,3-beta-glucan glucohydrase, encoded by EXG2 or BGL2 or EXG1 or DSE4 or SPR1.
- UDP-D-glucose -> glycogen + H+ + UDP in the cytoplasm. glycogen (starch) synthase, encoded by (GSY1 and GLG2) or (GSY1 and GLG1) or (GLG2 and GSY2) or (GLG1 and GSY2). MetaNetX ID curated (PR #220) | model.S(610,399) curated (PR #222)
- glycogen + H2O -> D-glucose in the cytoplasm. glucan 1,4-alpha-glucosidase, encoded by GDB1.
- glycogen + phosphate -> D-glucose 1-phosphate in the cytoplasm. glycogen phosphorylase, encoded by GPH1.
- H2O + sucrose -> D-fructose + D-glucose in the cytoplasm. sucrose hydrolyzing enzyme, encoded by SUC2.
- H2O + 6-O-alpha-D-glucopyranosyl-D-fructofuranose -> D-fructose + D-glucose in the cytoplasm. alpha-glucosidase, no gene assigned.

Genes: RHO1, FKS1, GSC2, FKS3, SKN1, KRE6, ATH1, NTH2, NTH1, TPS1, TPS2, TSL1, TPS3, EXG2, BGL2, EXG1, DSE4, SPR1, GDB1, GSY1, GLG2, GLG1, GSY2, GPH1, SUC2

Subsystem: Starch and sucrose metabolism